A KEGG organism pathway
Organism: Saccharolobus islandicus LAL14/1 (Prokaryotes > Archaea > Thermoproteota > Saccharolobus)
Derived from the reference map by orthology, which does not show that the pathway is active here.

Reactions
- Sulfate <=> Adenylyl sulfate. ATP + Sulfate <=> Diphosphate + Adenylyl sulfate (R00529, EC 2.7.7.4). Catalysed by sulfate adenylyltransferase: SiL_2267.
- 3'-Phosphoadenylyl sulfate => Sulfite. Thioredoxin + 3'-Phosphoadenylyl sulfate <=> Thioredoxin disulfide + Sulfite + Adenosine 3',5'-bisphosphate (R02021, EC 1.8.4.8). Catalysed by phosphoadenosine phosphosulfate reductase: SiL_2268.
- Thiosulfate => Tetrathionate. 2 Thiosulfate + Decylubiquinone <=> Tetrathionate + Decylubiquinol (R07177, EC 1.8.5.2). Catalysed by thiosulfate dehydrogenase (quinone) small subunit: SiL_0682; thiosulfate dehydrogenase (quinone) large subunit: SiL_0683.
- Sulfur => Hydrogen sulfide. Sulfur + Reduced acceptor <=> Hydrogen sulfide + Acceptor (R03533). Catalysed by sulfur reductase molybdopterin subunit: SiL_0554; sulfur reductase FeS subunit: SiL_0555; sulfur reductase membrane anchor: SiL_0556.
- O-Succinyl-L-homoserine + Hydrogen sulfide => Succinate + L-Homocysteine. O-Succinyl-L-homoserine + Hydrogen sulfide <=> L-Homocysteine + Succinate (R01288, EC 2.5.1.48). Catalysed by cystathionine gamma-synthase: SiL_0158.
- Hydrogen sulfide => Polysulfide. n Hydrogen sulfide + n Quinone <=> Polysulfide + n Hydroquinone (R10152, EC 1.8.5.4). Catalysed by sulfide:quinone oxidoreductase: SiL_0071, SiL_2273, SiL_2523.
- Methanethiol => Hydrogen sulfide. Methanethiol + Oxygen + H2O <=> Hydrogen sulfide + Formaldehyde + Hydrogen peroxide (R01851, EC 1.8.3.4). Catalysed by methanethiol oxidase: SiL_2297.
- Thiosulfate => Sulfite. Thiosulfate + Cyanide ion <=> Sulfite + Thiocyanate (R01931, EC 2.8.1.1). Catalysed by thiosulfate/3-mercaptopyruvate sulfurtransferase: SiL_1084, SiL_2271.
- Sulfur => Hydrogen sulfide. Hydrogen sulfide + NAD+ <=> Sulfur + NADH + H+ (R10419, EC 1.8.1.18). Catalysed by CoA-dependent NAD(P)H sulfur oxidoreductase: SiL_0093.
- Sulfur => Hydrogen sulfide. Hydrogen sulfide + NADP+ <=> Sulfur + NADPH + H+ (R10438, EC 1.8.1.18). Catalysed by CoA-dependent NAD(P)H sulfur oxidoreductase: SiL_0093.

The pathway described above: Sulfur metabolism - Saccharolobus islandicus LAL14/1
KEGG pathway sic00920
Class: Metabolism > Energy metabolism

Sulfur is an essential element for life and the metabolism of organic sulfur compounds plays an important role in the global sulfur cycle. Sulfur occurs in various oxidation states ranging from +6 in sulfate to -2 in sulfide (H2S). Sulfate reduction can occur in both an energy consuming assimilatory pathway and an energy producing dissimilatory pathway. The assimilatory pathway, which is found in a wide range of organisms, produces reduced sulfur compounds for the biosynthesis of S-containing amino acids and does not lead to direct excretion of sulfide. In the dissimilatory pathway, which is restricted to obligatory anaerobic bacterial and archaeal lineages, sulfate (or sulfur) is the terminal electron acceptor of the respiratory chain producing large quantities of inorganic sulfide. Both pathways start from the activation of sulfate by reaction with ATP to form adenylyl sulfate (APS). In the assimilatory pathway APS is converted to 3'-phosphoadenylyl sulfate (PAPS) and then reduced to sulfite, and sulfite is further reduced to sulfide by the assimilatory sulfite reductase. In the dissimilatory pathway APS is directly reduced to sulfite, and sulfite is further reduced to sulfide by the dissimilatory sulfite reductase. The capacity for oxidation of sulfur is quite widespread among bacteria and archaea, comprising phototrophs and chemolithoautotrophs. The SOX (sulfur-oxidation) system is a well-known sulfur oxidation pathway and is found in both photosynthetic and non-photosynthetic sulfur-oxidizing bacteria. Green sulfur bacteria and purple sulfur bacteria carry out anoxygenic photosynthesis with reduced sulfur compounds such as sulfide and elemental sulfur, as well as thiosulfate (in some species with the SOX system), as the electron donor for photoautotrophic growth. In some chemolithoautotrophic sulfur oxidizers (such as Thiobacillus denitrificans), it has been suggested that dissimilatory sulfur reduction enzymes operate in the reverse direction, forming a sulfur oxidation pathway from sulfite to APS and then to sulfate.

Modules complete in this genome
- Sulfur reduction, sulfur => sulfide (M00986)
